De Novo Triacylglycerol Biosynthesis TG(16:1(9Z)/20:0/20:3(8Z,11Z,14Z)) (SMP0065648, PW066658)

Organism: Mus musculus
Category: Metabolic
Propagated by homology from PW033762

Description
A triglyceride (TG, triacylglycerol, TAG, or triacylglyceride) is an ester derived from glycerol and three fatty acids. Triglycerides are the main constituents of body fat in humans and other animals, as well as vegetable fat. They are also present in the blood to enable the bidirectional transference of adipose fat and blood glucose from the liver, and are a major component of human skin oils (Wikipedia). De novo biosynthesis of triglycerides is also known as the phosphatidic acid pathway, and it is mainly associated with the liver and adipose tissue. All membrane-localized enzymes are coloured dark green in the image. First, dihydroxyacetone phosphate (or glycerone phosphate) from glycolysis is used by the cytosolic enzyme glycerol-3-phosphate dehydrogenase [NAD(+)] to synthesize sn-glycerol 3-phosphate. Second, the mitochondrial outer membrane enzyme glycerol-3-phosphate acyltransferase esterifies an acyl-group to the sn-1 position of sn-glycerol 3-phosphate to form 1-acyl-sn-glycerol 3-phosphate (lysophosphatidic acid or LPA). The next three steps are localized to the endoplasmic reticulum membrane. The enzyme 1-acyl-sn-glycerol-3-phosphate acyltransferase converts LPA into phosphatidic acid (1,2-diacyl-sn-glycerol 3-phosphate) by esterifying an acyl-group to the sn-2 position of the glycerol backbone. Next, magnesium-dependent phosphatidate phosphatase catalyzes the conversion of phosphatidic acid into diacylglycerol. Last, the enzyme diacylglycerol O-acyltransferase synthesizes triacylglycerol from diacylglycerol and a fatty acyl-CoA.

Reactions and transport
1. NADH + Dihydroxyacetone phosphate + Hydrogen Ion => NAD + Glycerol 3-phosphate; catalyst: Glycerol-3-phosphate dehydrogenase [NAD(+)], cytoplasmic (Gpd1)
2. Palmitoleyl-CoA + Glycerol 3-phosphate => Coenzyme A + LPA(16:1(9Z)/0:0); catalyst: Glycerol-3-phosphate acyltransferase 1, mitochondrial (Gpam)
3. Transport: LPA(16:1(9Z)/0:0) [Mitochondrial Outer Membrane] => LPA(16:1(9Z)/0:0) [Endoplasmic Reticulum Membrane]
4. Eicosanoyl-CoA + LPA(16:1(9Z)/0:0) => Coenzyme A + PA(16:1(9Z)/20:0); catalyst: 1-acyl-sn-glycerol-3-phosphate acyltransferase beta (Agpat2)
5. Water + PA(16:1(9Z)/20:0) => DG(16:1(9Z)/20:0/0:0) + Phosphate; catalyst: Phosphatidate phosphatase LPIN1 (Lpin1)
6. DG(16:1(9Z)/20:0/0:0) + Dihomo-gamma-Linolenoyl-CoA => Coenzyme A + TG(16:1(9Z)/20:0/20:3(8Z,11Z,14Z)); catalyst: Diacylglycerol O-acyltransferase 1 (Dgat1)

Linked pathways
Glycolysis via Dihydroxyacetone phosphate

Proteins
Diacylglycerol O-acyltransferase 1 (Dgat1, Q9Z2A7); Glycerol-3-phosphate acyltransferase 1, mitochondrial (Gpam, Q61586); Phosphatidate phosphatase LPIN1 (Lpin1, Q91ZP3); 1-acyl-sn-glycerol-3-phosphate acyltransferase beta (Agpat2, Q8K3K7); Glycerol-3-phosphate dehydrogenase [NAD(+)], cytoplasmic (Gpd1, P13707)

Metabolites
Coenzyme A; DG(16:1(9Z)/20:0/0:0); Dihomo-gamma-Linolenoyl-CoA; Dihydroxyacetone phosphate; Eicosanoyl-CoA; Glycerol 3-phosphate; Hydrogen Ion; LPA(16:1(9Z)/0:0); NAD; NADH; PA(16:1(9Z)/20:0); Palmitoleyl-CoA; Phosphate; TG(16:1(9Z)/20:0/20:3(8Z,11Z,14Z)); Water

References
PMID 8944226